One subsystem of S8_minglc_871_04-11-2021 (andreas-wagner-uzh/community-assembly-2022), a genome-scale metabolic model of an organism or community that the file does not name: 11 reactions.
The model file names no subsystems; reactions are grouped by the subsystem or pathway that their identifiers have in BiGG, VMH, KEGG or MetaCyc, so a group may be only a fragment of its pathway.

reaction | equation | compartment | EC | gene rule | PMID
O-Succinyl-L-homoserine succinate-lyase (adding cysteine) | H2S + O-Succinyl-L-homoserine → Succinate + Homocysteine | cytosol | - | - | -
5-(Methylthio)-2,3-dioxopentyl-phosphate phosphohydrolase | H2O + 2,3-diketo5-methylthio-1-phosphopentane → Phosphate + 1,2-dihydroxy-3-keto-5-methylthiopentene | cytosol | - | - | -
1,2-dihydroxy-5-(methylthio)pent-1-en-3-one:oxygen oxidoreductase | O2 + 1,2-dihydroxy-3-keto-5-methylthiopentene → for + 4-methylthio 2-oxobutyrate | cytosol | - | - | -
2-keto-4-methylthiobutyrate transamination | L-Glutamate + 4-methylthio 2-oxobutyrate → 2-Oxoglutarate + L-Methionine | cytosol | - | - | -
L-Cysteine:2-oxoglutarate aminotransferase | 2-Oxoglutarate + L-Cysteine ⇌ L-Glutamate + mercppyr | cytosol | - | - | -
Acetyl-CoA:L-homoserine O-acetyltransferase | Acetyl-CoA + hom-L → CoA + O-Acetyl-L-homoserine | cytosol | - | - | -
O-Acetyl-L-homoserine acetate-lyase (adding methanethiol) | H2S + O-Acetyl-L-homoserine → Acetate + Homocysteine | cytosol | - | - | -
L-cysteate bisulfite-lyase (deaminating) | H2O + L-Cysteate → NH3 + Pyruvate + H+ + Sulfite | cytosol | - | - | -
O-Succinyl-L-homoserine succinate-lyase (adding cysteine) | H2O + O-Succinyl-L-homoserine → NH3 + Succinate + 2-Oxobutyrate | cytosol | - | - | -
(R)-2-hydroxyacid:NADP+ oxidoreductase | NADP + (2R)-3-Sulfolactate ⇌ NADPH + H+ + 3-Sulfopyruvate | cytosol | - | - | -
1-aminocyclopropane-1-carboxylate oxygenase (ethylene-forming) | O2 + L-Ascorbate + 1-Aminocyclopropane-1-carboxylate → 2 H2O + CO2 + H+ + HCN + Dehydroascorbate + Ethylene | cytosol | - | - | -

Subsystem: Cysteine and methionine metabolism